Biosynthesis of amino acids - Labilibaculum antarcticum
KEGG pathway mbas01230
Organism: Labilibaculum antarcticum (Prokaryotes > Bacteria > Bacteroidota > Labilibaculum)
Genes are placed on KEGG's reference pathway by orthology. The organism may not use every step.
Class: Pathway map

Valine/isoleucine biosynthesis, pyruvate => valine / 2-oxobutanoate => isoleucine (module M00019, complete in this genome)
1. Pyruvate => (S)-2-Acetolactate. (S)-2-Acetolactate + CO2 <=> 2 Pyruvate (R00226, EC 2.2.1.6). Catalysed by acetolactate synthase I/II/III large subunit: ALGA_0739, ALGA_2472; acetolactate synthase I/III small subunit: ALGA_0738.
2. (S)-2-Acetolactate <=> 3-Hydroxy-3-methyl-2-oxobutanoic acid (R05071, EC 1.1.1.86). Catalysed by ketol-acid reductoisomerase: ALGA_0737.
3. 3-Hydroxy-3-methyl-2-oxobutanoic acid => (R)-2,3-Dihydroxy-3-methylbutanoate. (R)-2,3-Dihydroxy-3-methylbutanoate + NADP+ <=> 3-Hydroxy-3-methyl-2-oxobutanoic acid + NADPH + H+ (R04440, EC 1.1.1.86). Catalysed by ketol-acid reductoisomerase: ALGA_0737.
* Alternative to steps 2-3: (S)-2-Acetolactate => (R)-2,3-Dihydroxy-3-methylbutanoate. (R)-2,3-Dihydroxy-3-methylbutanoate + NADP+ <=> (S)-2-Acetolactate + NADPH + H+ (R04439, EC 1.1.1.86). Catalysed by ketol-acid reductoisomerase: ALGA_0737.
4. (R)-2,3-Dihydroxy-3-methylbutanoate => 3-Methyl-2-oxobutanoic acid. (R)-2,3-Dihydroxy-3-methylbutanoate <=> 3-Methyl-2-oxobutanoic acid + H2O (R04441, EC 4.2.1.9). Catalysed by dihydroxy-acid dehydratase: ALGA_0740.
5. 3-Methyl-2-oxobutanoic acid <=> L-Valine. L-Valine + 2-Oxoglutarate <=> 3-Methyl-2-oxobutanoic acid + L-Glutamate (R01214, EC 2.6.1.42). Catalysed by branched-chain amino acid aminotransferase: ALGA_1700, ALGA_2887.
6. New starting compound: 2-Oxobutanoate => (S)-2-Aceto-2-hydroxybutanoate. Pyruvate + 2-Oxobutanoate <=> (S)-2-Aceto-2-hydroxybutanoate + CO2 (R08648, EC 2.2.1.6). Catalysed by acetolactate synthase I/II/III large subunit: ALGA_0739, ALGA_2472; acetolactate synthase I/III small subunit: ALGA_0738.
7. (S)-2-Aceto-2-hydroxybutanoate <=> (R)-3-Hydroxy-3-methyl-2-oxopentanoate (R05069, EC 1.1.1.86). Catalysed by ketol-acid reductoisomerase: ALGA_0737.
8. (R)-3-Hydroxy-3-methyl-2-oxopentanoate => (R)-2,3-Dihydroxy-3-methylpentanoate. (R)-2,3-Dihydroxy-3-methylpentanoate + NADP+ <=> (R)-3-Hydroxy-3-methyl-2-oxopentanoate + NADPH + H+ (R05068, EC 1.1.1.86). Catalysed by ketol-acid reductoisomerase: ALGA_0737.
9. (R)-2,3-Dihydroxy-3-methylpentanoate => (S)-3-Methyl-2-oxopentanoic acid. (R)-2,3-Dihydroxy-3-methylpentanoate <=> (S)-3-Methyl-2-oxopentanoic acid + H2O (R05070, EC 4.2.1.9). Catalysed by dihydroxy-acid dehydratase: ALGA_0740.
10. (S)-3-Methyl-2-oxopentanoic acid <=> L-Isoleucine. L-Isoleucine + 2-Oxoglutarate <=> (S)-3-Methyl-2-oxopentanoic acid + L-Glutamate (R02199, EC 2.6.1.42). Catalysed by branched-chain amino acid aminotransferase: ALGA_1700, ALGA_2887.

Lysine biosynthesis, DAP aminotransferase pathway, aspartate => lysine (module M00527, complete in this genome)
1. L-Aspartate => 4-Phospho-L-aspartate. ATP + L-Aspartate <=> ADP + 4-Phospho-L-aspartate (R00480, EC 2.7.2.4). Catalysed by aspartate kinase: ALGA_2309, ALGA_3421; bifunctional aspartokinase / homoserine dehydrogenase 1: ALGA_0384.
2. 4-Phospho-L-aspartate => L-Aspartate 4-semialdehyde. L-Aspartate 4-semialdehyde + Orthophosphate + NADP+ <=> 4-Phospho-L-aspartate + NADPH + H+ (R02291, EC 1.2.1.11). Catalysed by aspartate-semialdehyde dehydrogenase: ALGA_1434.
3. L-Aspartate 4-semialdehyde => (2S,4S)-4-Hydroxy-2,3,4,5-tetrahydrodipicolinate. L-Aspartate 4-semialdehyde + Pyruvate <=> (2S,4S)-4-Hydroxy-2,3,4,5-tetrahydrodipicolinate + H2O (R10147, EC 4.3.3.7). Catalysed by 4-hydroxy-tetrahydrodipicolinate synthase: ALGA_3889.
4. (2S,4S)-4-Hydroxy-2,3,4,5-tetrahydrodipicolinate => 2,3,4,5-Tetrahydrodipicolinate. 2,3,4,5-Tetrahydrodipicolinate + NAD+ + H2O <=> (2S,4S)-4-Hydroxy-2,3,4,5-tetrahydrodipicolinate + NADH + H+ (R04198, EC 1.17.1.8). Catalysed by 4-hydroxy-tetrahydrodipicolinate reductase: ALGA_0583. Alternatively: 2,3,4,5-Tetrahydrodipicolinate + NADP+ + H2O <=> (2S,4S)-4-Hydroxy-2,3,4,5-tetrahydrodipicolinate + NADPH + H+ (R04199, EC 1.17.1.8). Catalysed by 4-hydroxy-tetrahydrodipicolinate reductase: ALGA_0583.
5. 2,3,4,5-Tetrahydrodipicolinate => LL-2,6-Diaminoheptanedioate. LL-2,6-Diaminoheptanedioate + 2-Oxoglutarate <=> 2,3,4,5-Tetrahydrodipicolinate + L-Glutamate + H2O (R07613, EC 2.6.1.83). Catalysed by LL-diaminopimelate aminotransferase: ALGA_3641.
6. LL-2,6-Diaminoheptanedioate <=> meso-2,6-Diaminoheptanedioate (R02735, EC 5.1.1.7). Catalysed by diaminopimelate epimerase: ALGA_2953.
7. meso-2,6-Diaminoheptanedioate => L-Lysine. meso-2,6-Diaminoheptanedioate <=> L-Lysine + CO2 (R00451, EC 4.1.1.20). Catalysed by diaminopimelate decarboxylase: ALGA_3420, ALGA_3630.

Histidine biosynthesis, PRPP => histidine (module M00026, complete in this genome)
1. 5-Phospho-alpha-D-ribose 1-diphosphate => 1-(5-Phospho-D-ribosyl)-ATP. 1-(5-Phospho-D-ribosyl)-ATP + Diphosphate <=> ATP + 5-Phospho-alpha-D-ribose 1-diphosphate (R01071, EC 2.4.2.17). Catalysed by ATP phosphoribosyltransferase: ALGA_0210.
2. 1-(5-Phospho-D-ribosyl)-ATP => Phosphoribosyl-AMP. 1-(5-Phospho-D-ribosyl)-ATP + H2O <=> Phosphoribosyl-AMP + Diphosphate (R04035, EC 3.6.1.31). Catalysed by phosphoribosyl-AMP cyclohydrolase / phosphoribosyl-ATP pyrophosphohydrolase: ALGA_0203.
3. Phosphoribosyl-AMP => 5-(5-Phospho-D-ribosylaminoformimino)-1-(5-phosphoribosyl)-imidazole-4-carboxamide. Phosphoribosyl-AMP + H2O <=> 5-(5-Phospho-D-ribosylaminoformimino)-1-(5-phosphoribosyl)-imidazole-4-carboxamide (R04037, EC 3.5.4.19). Catalysed by phosphoribosyl-AMP cyclohydrolase / phosphoribosyl-ATP pyrophosphohydrolase: ALGA_0203.
4. 5-(5-Phospho-D-ribosylaminoformimino)-1-(5-phosphoribosyl)-imidazole-4-carboxamide <=> N-(5'-Phospho-D-1'-ribulosylformimino)-5-amino-1-(5''-phospho-D-ribosyl)-4-imidazolecarboxamide (R04640, EC 5.3.1.16). Catalysed by phosphoribosylformimino-5-aminoimidazole carboxamide ribotide isomerase: ALGA_0205.
5. N-(5'-Phospho-D-1'-ribulosylformimino)-5-amino-1-(5''-phospho-D-ribosyl)-4-imidazolecarboxamide => D-erythro-1-(Imidazol-4-yl)glycerol 3-phosphate. N-(5'-Phospho-D-1'-ribulosylformimino)-5-amino-1-(5''-phospho-D-ribosyl)-4-imidazolecarboxamide + L-Glutamine <=> D-erythro-1-(Imidazol-4-yl)glycerol 3-phosphate + 1-(5'-Phosphoribosyl)-5-amino-4-imidazolecarboxamide + L-Glutamate (R04558, EC 4.3.2.10). Catalysed by imidazole glycerol-phosphate synthase subunit HisF: ALGA_0204; imidazole glycerol-phosphate synthase subunit HisH: ALGA_0206.
6. D-erythro-1-(Imidazol-4-yl)glycerol 3-phosphate => 3-(Imidazol-4-yl)-2-oxopropyl phosphate. D-erythro-1-(Imidazol-4-yl)glycerol 3-phosphate <=> 3-(Imidazol-4-yl)-2-oxopropyl phosphate + H2O (R03457, EC 4.2.1.19). Catalysed by imidazoleglycerol-phosphate dehydratase / histidinol-phosphatase: ALGA_0207.
7. 3-(Imidazol-4-yl)-2-oxopropyl phosphate => L-Histidinol phosphate. L-Histidinol phosphate + 2-Oxoglutarate <=> 3-(Imidazol-4-yl)-2-oxopropyl phosphate + L-Glutamate (R03243, EC 2.6.1.9). Catalysed by histidinol-phosphate aminotransferase: ALGA_0208.
8. L-Histidinol phosphate => L-Histidinol. L-Histidinol phosphate + H2O <=> L-Histidinol + Orthophosphate (R03013, EC 3.1.3.15). Catalysed by imidazoleglycerol-phosphate dehydratase / histidinol-phosphatase: ALGA_0207; histidinol-phosphatase (PHP family): ALGA_0265.
9. L-Histidinol => L-Histidinal. L-Histidinol + NAD+ <=> L-Histidinal + NADH + H+ (R03012, EC 1.1.1.23). Catalysed by histidinol dehydrogenase: ALGA_0209.
10. L-Histidinal => L-Histidine. L-Histidinal + H2O + NAD+ <=> L-Histidine + NADH + H+ (R01163, EC 1.1.1.23). Catalysed by histidinol dehydrogenase: ALGA_0209.

Tryptophan biosynthesis, chorismate => tryptophan (module M00023, complete in this genome)
1. Chorismate => Anthranilate. Chorismate + Ammonia <=> Anthranilate + Pyruvate + H2O (R00985, EC 4.1.3.27). Catalysed by anthranilate synthase component I: ALGA_3642; anthranilate synthase component II: ALGA_3643, ALGA_4433. Alternatively: Chorismate + L-Glutamine <=> Anthranilate + Pyruvate + L-Glutamate (R00986, EC 4.1.3.27). Catalysed by anthranilate synthase component I: ALGA_3642; anthranilate synthase component II: ALGA_3643, ALGA_4433.
2. Anthranilate => N-(5-Phospho-D-ribosyl)anthranilate. N-(5-Phospho-D-ribosyl)anthranilate + Diphosphate <=> Anthranilate + 5-Phospho-alpha-D-ribose 1-diphosphate (R01073, EC 2.4.2.18). Catalysed by anthranilate phosphoribosyltransferase: ALGA_3644.
3. N-(5-Phospho-D-ribosyl)anthranilate <=> 1-(2-Carboxyphenylamino)-1-deoxy-D-ribulose 5-phosphate (R03509, EC 5.3.1.24). Catalysed by phosphoribosylanthranilate isomerase: ALGA_3646.
4. 1-(2-Carboxyphenylamino)-1-deoxy-D-ribulose 5-phosphate => Indoleglycerol phosphate. 1-(2-Carboxyphenylamino)-1-deoxy-D-ribulose 5-phosphate <=> Indoleglycerol phosphate + CO2 + H2O (R03508, EC 4.1.1.48). Catalysed by indole-3-glycerol phosphate synthase: ALGA_3645.
5. Indoleglycerol phosphate => L-Tryptophan. L-Serine + Indoleglycerol phosphate <=> L-Tryptophan + D-Glyceraldehyde 3-phosphate + H2O (R02722, EC 4.2.1.20). Catalysed by tryptophan synthase alpha chain: ALGA_3647; tryptophan synthase beta chain: ALGA_3646, ALGA_4222.

Ornithine biosynthesis, glutamate => ornithine (module M00028, complete in this genome)
1. L-Glutamate => N-Acetyl-L-glutamate. Acetyl-CoA + L-Glutamate <=> CoA + N-Acetyl-L-glutamate (R00259, EC 2.3.1.1). Catalysed by glutamate N-acetyltransferase / amino-acid N-acetyltransferase: ALGA_1548.
2. N-Acetyl-L-glutamate => N-Acetyl-L-glutamate 5-phosphate. ATP + N-Acetyl-L-glutamate <=> ADP + N-Acetyl-L-glutamate 5-phosphate (R02649, EC 2.7.2.8). Catalysed by acetylglutamate kinase: ALGA_1545, ALGA_4036.
3. N-Acetyl-L-glutamate 5-phosphate => N-Acetyl-L-glutamate 5-semialdehyde. N-Acetyl-L-glutamate 5-semialdehyde + Orthophosphate + NADP+ <=> N-Acetyl-L-glutamate 5-phosphate + NADPH + H+ (R03443, EC 1.2.1.38). Catalysed by N-acetyl-gamma-glutamyl-phosphate reductase: ALGA_1547, ALGA_4038.
4. N-Acetyl-L-glutamate 5-semialdehyde => N-Acetylornithine. N-Acetylornithine + 2-Oxoglutarate <=> N-Acetyl-L-glutamate 5-semialdehyde + L-Glutamate (R02283, EC 2.6.1.11). Catalysed by acetylornithine/N-succinyldiaminopimelate aminotransferase: ALGA_1546, ALGA_4037.
5. N-Acetylornithine => L-Ornithine. N-Acetylornithine + H2O <=> Acetate + L-Ornithine (R00669, EC 3.5.1.16). Catalysed by acetylornithine deacetylase: ALGA_4035. Alternatively: N-Acetylornithine + L-Glutamate <=> L-Ornithine + N-Acetyl-L-glutamate (R02282, EC 2.3.1.35). Catalysed by glutamate N-acetyltransferase / amino-acid N-acetyltransferase: ALGA_1548.

Glycolysis, core module involving three-carbon compounds (module M00002, complete in this genome)
1. Glycerone phosphate <=> D-Glyceraldehyde 3-phosphate. D-Glyceraldehyde 3-phosphate <=> Glycerone phosphate (R01015, EC 5.3.1.1). Catalysed by triosephosphate isomerase (TIM): ALGA_0144.
2. D-Glyceraldehyde 3-phosphate <=> 3-Phospho-D-glyceroyl phosphate. D-Glyceraldehyde 3-phosphate + Orthophosphate + NAD+ <=> 3-Phospho-D-glyceroyl phosphate + NADH + H+ (R01061, EC 1.2.1.12). Catalysed by glyceraldehyde 3-phosphate dehydrogenase (phosphorylating): ALGA_2573.
3. 3-Phospho-D-glyceroyl phosphate <=> 3-Phospho-D-glycerate. ATP + 3-Phospho-D-glycerate <=> ADP + 3-Phospho-D-glyceroyl phosphate (R01512, EC 2.7.2.3). Catalysed by phosphoglycerate kinase: ALGA_1952.
4. 3-Phospho-D-glycerate <=> 2-Phospho-D-glycerate. 2-Phospho-D-glycerate <=> 3-Phospho-D-glycerate (R01518, EC 5.4.2.12). Catalysed by 2,3-bisphosphoglycerate-independent phosphoglycerate mutase: ALGA_2149.
5. 2-Phospho-D-glycerate <=> Phosphoenolpyruvate. 2-Phospho-D-glycerate <=> Phosphoenolpyruvate + H2O (R00658, EC 4.2.1.11). Catalysed by enolase 1/2/3: ALGA_1136.
6. Phosphoenolpyruvate => Pyruvate. ATP + Pyruvate <=> ADP + Phosphoenolpyruvate (R00200, EC 2.7.1.40). Catalysed by pyruvate kinase: ALGA_1594, ALGA_3232.

Threonine biosynthesis, aspartate => homoserine => threonine (module M00018, complete in this genome)
1. L-Aspartate => 4-Phospho-L-aspartate. Reaction R00480 (ALGA_2309, ALGA_3421, ALGA_0384), as in step 1 of module M00527.
2. 4-Phospho-L-aspartate => L-Aspartate 4-semialdehyde. Reaction R02291 (ALGA_1434), as in step 2 of module M00527.
3. L-Aspartate 4-semialdehyde => L-Homoserine. L-Homoserine + NAD+ <=> L-Aspartate 4-semialdehyde + NADH + H+ (R01773, EC 1.1.1.3). Catalysed by homoserine dehydrogenase: ALGA_2312; bifunctional aspartokinase / homoserine dehydrogenase 1: ALGA_0384. Alternatively: L-Homoserine + NADP+ <=> L-Aspartate 4-semialdehyde + NADPH + H+ (R01775, EC 1.1.1.3). Catalysed by homoserine dehydrogenase: ALGA_2312; bifunctional aspartokinase / homoserine dehydrogenase 1: ALGA_0384.
4. L-Homoserine => O-Phospho-L-homoserine. ATP + L-Homoserine <=> ADP + O-Phospho-L-homoserine (R01771, EC 2.7.1.39). Catalysed by homoserine kinase: ALGA_0383.
5. O-Phospho-L-homoserine => L-Threonine. O-Phospho-L-homoserine + H2O <=> L-Threonine + Orthophosphate (R01466, EC 4.2.3.1). Catalysed by threonine synthase: ALGA_0382.

Pentose phosphate pathway, non-oxidative phase, fructose-6P => ribose-5P (module M00007, complete in this genome)
1. D-Fructose 6-phosphate + D-Glyceraldehyde 3-phosphate <=> D-Erythrose 4-phosphate + D-Xylulose 5-phosphate (R01067, EC 2.2.1.1). Catalysed by transketolase: ALGA_1128.
2. D-Erythrose 4-phosphate + D-Fructose 6-phosphate <=> Sedoheptulose 7-phosphate + D-Glyceraldehyde 3-phosphate. Sedoheptulose 7-phosphate + D-Glyceraldehyde 3-phosphate <=> D-Erythrose 4-phosphate + D-Fructose 6-phosphate (R08575, EC 2.2.1.2). Catalysed by transaldolase: ALGA_2560.
3. Sedoheptulose 7-phosphate + D-Glyceraldehyde 3-phosphate <=> D-Ribose 5-phosphate + D-Xylulose 5-phosphate (R01641, EC 2.2.1.1). Catalysed by transketolase: ALGA_1128.
4. D-Xylulose 5-phosphate <=> D-Ribulose 5-phosphate. D-Ribulose 5-phosphate <=> D-Xylulose 5-phosphate (R01529, EC 5.1.3.1). Catalysed by ribulose-phosphate 3-epimerase: ALGA_2534.
5. D-Ribulose 5-phosphate <=> D-Ribose 5-phosphate. D-Ribose 5-phosphate <=> D-Ribulose 5-phosphate (R01056, EC 5.3.1.6). Catalysed by ribose 5-phosphate isomerase B: ALGA_1816.

Citrate cycle, first carbon oxidation, oxaloacetate => 2-oxoglutarate (module M00010, complete in this genome)
1. Oxaloacetate + Acetyl-CoA => Citrate. Citrate + CoA <=> Acetyl-CoA + H2O + Oxaloacetate (R00351, EC 2.3.3.1). Catalysed by citrate synthase: ALGA_0295, ALGA_2993.
2. Citrate => Isocitrate. Citrate <=> cis-Aconitate + H2O (R01325, EC 4.2.1.3). Catalysed by aconitate hydratase: ALGA_0296; aconitate hydratase 2 / 2-methylisocitrate dehydratase: ALGA_2572. Then: Isocitrate <=> cis-Aconitate + H2O (R01900, EC 4.2.1.3). Catalysed by aconitate hydratase: ALGA_0296; aconitate hydratase 2 / 2-methylisocitrate dehydratase: ALGA_2572. Alternatively: Citrate <=> Isocitrate (R01324, EC 4.2.1.3). Catalysed by aconitate hydratase: ALGA_0296; aconitate hydratase 2 / 2-methylisocitrate dehydratase: ALGA_2572.
3. Isocitrate => 2-Oxoglutarate. Isocitrate + NADP+ <=> Oxalosuccinate + NADPH + H+ (R01899, EC 1.1.1.42). Catalysed by isocitrate dehydrogenase: ALGA_3955. Then: Oxalosuccinate <=> 2-Oxoglutarate + CO2 (R00268, EC 1.1.1.42). Catalysed by isocitrate dehydrogenase: ALGA_3955. Alternatively: Isocitrate + NADP+ <=> 2-Oxoglutarate + CO2 + NADPH + H+ (R00267, EC 1.1.1.42). Catalysed by isocitrate dehydrogenase: ALGA_3955. Alternatively: Isocitrate + NAD+ <=> 2-Oxoglutarate + CO2 + NADH + H+ (R00709, EC 1.1.1.41). Catalysed by isocitrate dehydrogenase (NAD+): ALGA_0534.

Isoleucine biosynthesis, pyruvate => 2-oxobutanoate (module M00535, complete in this genome)
1. Pyruvate => (R)-2-Methylmalate. Acetyl-CoA + Pyruvate + H2O <=> (R)-2-Methylmalate + CoA (R07399, EC 2.3.3.21). Catalysed by (R)-citramalate synthase: ALGA_0733.
2. (R)-2-Methylmalate => 2-Methylmaleate. (R)-2-Methylmalate <=> 2-Methylmaleate + H2O (R03896, EC 4.2.1.35). Catalysed by 3-isopropylmalate/(R)-2-methylmalate dehydratase large subunit: ALGA_0735, ALGA_2833, ALGA_2834; 3-isopropylmalate/(R)-2-methylmalate dehydratase small subunit: ALGA_0734.
3. 2-Methylmaleate => D-erythro-3-Methylmalate. 2-Methylmaleate + H2O <=> D-erythro-3-Methylmalate (R03898, EC 4.2.1.35). Catalysed by 3-isopropylmalate/(R)-2-methylmalate dehydratase large subunit: ALGA_0735, ALGA_2833, ALGA_2834; 3-isopropylmalate/(R)-2-methylmalate dehydratase small subunit: ALGA_0734.
4. D-erythro-3-Methylmalate => 2-Oxobutanoate. 2-Oxobutanoate + CO2 + NADH + H+ <=> D-erythro-3-Methylmalate + NAD+ (R00994, EC 1.1.1.85). Catalysed by 3-isopropylmalate dehydrogenase: ALGA_0732.

Proline biosynthesis, glutamate => proline (module M00015, complete in this genome)
1. L-Glutamate => L-Glutamyl 5-phosphate. ATP + L-Glutamate <=> ADP + L-Glutamyl 5-phosphate (R00239, EC 2.7.2.11). Catalysed by glutamate 5-kinase: ALGA_3963.
2. L-Glutamyl 5-phosphate => L-Glutamate 5-semialdehyde. L-Glutamate 5-semialdehyde + Orthophosphate + NADP+ <=> L-Glutamyl 5-phosphate + NADPH + H+ (R03313, EC 1.2.1.41). Catalysed by glutamate-5-semialdehyde dehydrogenase: ALGA_3962.
3. L-Glutamate 5-semialdehyde => (S)-1-Pyrroline-5-carboxylate. L-Glutamate 5-semialdehyde <=> (S)-1-Pyrroline-5-carboxylate + H2O (R03314). Non-enzymatic.
4. (S)-1-Pyrroline-5-carboxylate => L-Proline. L-Proline + NADP+ <=> (S)-1-Pyrroline-5-carboxylate + NADPH + H+ (R01251, EC 1.5.1.2). Catalysed by pyrroline-5-carboxylate reductase: ALGA_4423.

Arginine biosynthesis, ornithine => arginine (module M00844, complete in this genome)
1. Carbamoyl phosphate + L-Ornithine => L-Citrulline. Carbamoyl phosphate + L-Ornithine <=> Orthophosphate + L-Citrulline (R01398, EC 2.1.3.3). Catalysed by ornithine carbamoyltransferase: ALGA_3240.
2. L-Citrulline + L-Aspartate => N-(L-Arginino)succinate. ATP + L-Citrulline + L-Aspartate <=> AMP + Diphosphate + N-(L-Arginino)succinate (R01954, EC 6.3.4.5). Catalysed by argininosuccinate synthase: ALGA_4039.
3. N-(L-Arginino)succinate => L-Arginine + Fumarate. N-(L-Arginino)succinate <=> Fumarate + L-Arginine (R01086, EC 4.3.2.1). Catalysed by argininosuccinate lyase: ALGA_4034.

Cysteine biosynthesis, serine => cysteine (module M00021, complete in this genome)
1. L-Serine => O-Acetyl-L-serine. L-Serine + Acetyl-CoA <=> O-Acetyl-L-serine + CoA (R00586, EC 2.3.1.30). Catalysed by serine O-acetyltransferase: ALGA_4020, ALGA_4344.
2. O-Acetyl-L-serine + Hydrogen sulfide => L-Cysteine. O-Acetyl-L-serine + Hydrogen sulfide <=> L-Cysteine + Acetate (R00897, EC 2.5.1.47). Catalysed by cysteine synthase: ALGA_4021.

Lysine biosynthesis, succinyl-DAP pathway, aspartate => lysine (module M00016, partly present)
1. L-Aspartate => 4-Phospho-L-aspartate. Reaction R00480 (ALGA_2309, ALGA_3421, ALGA_0384), as in step 1 of module M00527.
2. 4-Phospho-L-aspartate => L-Aspartate 4-semialdehyde. Reaction R02291 (ALGA_1434), as in step 2 of module M00527.
3. L-Aspartate 4-semialdehyde => (2S,4S)-4-Hydroxy-2,3,4,5-tetrahydrodipicolinate. Reaction R10147 (ALGA_3889), as in step 3 of module M00527.
4. (2S,4S)-4-Hydroxy-2,3,4,5-tetrahydrodipicolinate => 2,3,4,5-Tetrahydrodipicolinate. Reaction R04198 (ALGA_0583), as in step 4 of module M00527. Alternatively: Reaction R04199 (ALGA_0583), as in step 4 of module M00527.
5. 2,3,4,5-Tetrahydrodipicolinate => N-Succinyl-2-L-amino-6-oxoheptanedioate. Succinyl-CoA + 2,3,4,5-Tetrahydrodipicolinate + H2O <=> CoA + N-Succinyl-2-L-amino-6-oxoheptanedioate (R04365, EC 2.3.1.117). Catalysed by 2,3,4,5-tetrahydropyridine-2,6-dicarboxylate N-succinyltransferase: ALGA_1399.
6. N-Succinyl-2-L-amino-6-oxoheptanedioate => N-Succinyl-LL-2,6-diaminoheptanedioate. N-Succinyl-LL-2,6-diaminoheptanedioate + 2-Oxoglutarate <=> N-Succinyl-2-L-amino-6-oxoheptanedioate + L-Glutamate (R04475, EC 2.6.1.17). Catalysed by acetylornithine/N-succinyldiaminopimelate aminotransferase: ALGA_1546, ALGA_4037.
7. N-Succinyl-LL-2,6-diaminoheptanedioate => LL-2,6-Diaminoheptanedioate. Reaction R02734. No gene is listed for this step.
8. LL-2,6-Diaminoheptanedioate => meso-2,6-Diaminoheptanedioate. Reaction R02735 (ALGA_2953), as in step 6 of module M00527.
9. meso-2,6-Diaminoheptanedioate => L-Lysine. Reaction R00451 (ALGA_3420, ALGA_3630), as in step 7 of module M00527.

Methionine biosynthesis, aspartate => homoserine => methionine (module M00017, partly present)
1. L-Aspartate => 4-Phospho-L-aspartate. Reaction R00480 (ALGA_2309, ALGA_3421, ALGA_0384), as in step 1 of module M00527.
2. 4-Phospho-L-aspartate => L-Aspartate 4-semialdehyde. Reaction R02291 (ALGA_1434), as in step 2 of module M00527.
3. L-Aspartate 4-semialdehyde => L-Homoserine. Reaction R01773 (ALGA_2312, ALGA_0384), as in step 3 of module M00018. Alternatively: Reaction R01775 (ALGA_2312, ALGA_0384), as in step 3 of module M00018.
4. L-Homoserine => O-Succinyl-L-homoserine. Succinyl-CoA + L-Homoserine <=> CoA + O-Succinyl-L-homoserine (R01777, EC 2.3.1.46). Catalysed by homoserine O-acetyltransferase/O-succinyltransferase: ALGA_2311.
5. O-Succinyl-L-homoserine => L-Cystathionine. Reaction R03260. No gene is listed for this step.
6. From the product of step 3: L-Homoserine => O-Phospho-L-homoserine. Reaction R01771 (ALGA_0383), as in step 4 of module M00018.
7. O-Phospho-L-homoserine => L-Cystathionine. Reaction R13363. No gene is listed for this step.
8. L-Cystathionine => L-Homocysteine. L-Cystathionine + H2O <=> L-Homocysteine + Ammonia + Pyruvate (R01286, EC 4.4.1.13). Catalysed by cysteine-S-conjugate beta-lyase: ALGA_2393.
9. L-Homocysteine => L-Methionine. 5-Methyltetrahydrofolate + L-Homocysteine <=> Tetrahydrofolate + L-Methionine (R00946, EC 2.1.1.13). Catalysed by 5-methyltetrahydrofolate--homocysteine methyltransferase: ALGA_2313.

Shikimate pathway, phosphoenolpyruvate + erythrose-4P => chorismate (module M00022, partly present)
1. Phosphoenolpyruvate + D-Erythrose 4-phosphate => 2-Dehydro-3-deoxy-D-arabino-heptonate 7-phosphate. Phosphoenolpyruvate + D-Erythrose 4-phosphate + H2O <=> 2-Dehydro-3-deoxy-D-arabino-heptonate 7-phosphate + Orthophosphate (R01826, EC 2.5.1.54). Catalysed by 3-deoxy-7-phosphoheptulonate synthase: ALGA_3622.
2. 2-Dehydro-3-deoxy-D-arabino-heptonate 7-phosphate => 3-Dehydroquinate. 2-Dehydro-3-deoxy-D-arabino-heptonate 7-phosphate <=> 3-Dehydroquinate + Orthophosphate (R03083, EC 4.2.3.4). Catalysed by 3-dehydroquinate synthase: ALGA_3638.
3. 3-Dehydroquinate => 3-Dehydroshikimate. 3-Dehydroquinate <=> 3-Dehydroshikimate + H2O (R03084, EC 4.2.1.10). Catalysed by 3-dehydroquinate dehydratase II: ALGA_3231.
4. 3-Dehydroshikimate => Shikimate. Reaction R02413. No gene is listed for this step.
5. Shikimate => Shikimate 3-phosphate. ATP + Shikimate <=> ADP + Shikimate 3-phosphate (R02412, EC 2.7.1.71). Catalysed by shikimate kinase: ALGA_1282.
6. Shikimate 3-phosphate => 5-O-(1-Carboxyvinyl)-3-phosphoshikimate. Phosphoenolpyruvate + Shikimate 3-phosphate <=> Orthophosphate + 5-O-(1-Carboxyvinyl)-3-phosphoshikimate (R03460, EC 2.5.1.19). Catalysed by 3-phosphoshikimate 1-carboxyvinyltransferase: ALGA_2209, ALGA_3637.
7. 5-O-(1-Carboxyvinyl)-3-phosphoshikimate => Chorismate. 5-O-(1-Carboxyvinyl)-3-phosphoshikimate <=> Chorismate + Orthophosphate (R01714, EC 4.2.3.5). Catalysed by chorismate synthase: ALGA_3635.

Phenylalanine biosynthesis, chorismate => phenylpyruvate => phenylalanine (module M00024, partly present)
1. Chorismate <=> Prephenate (R01715, EC 5.4.99.5). Catalysed by chorismate mutase: ALGA_1212, ALGA_3639.
2. Prephenate => Phenylpyruvate. Prephenate <=> Phenylpyruvate + H2O + CO2 (R01373, EC 4.2.1.51). Catalysed by prephenate dehydratase: ALGA_0177.
3. Phenylpyruvate => L-Phenylalanine. L-Phenylalanine + 2-Oxoglutarate <=> Phenylpyruvate + L-Glutamate (R00694, EC 2.6.1.1, 2.6.1.9). Catalysed by aspartate aminotransferase: ALGA_0365, ALGA_2078; histidinol-phosphate aminotransferase: ALGA_0208.

Tyrosine biosynthesis, chorismate => HPP => tyrosine (module M00025, partly present)
1. Chorismate => Prephenate. Reaction R01715 (ALGA_1212, ALGA_3639), as in step 1 of module M00024.
2. Prephenate => 3-(4-Hydroxyphenyl)pyruvate. Prephenate + NAD+ <=> 3-(4-Hydroxyphenyl)pyruvate + CO2 + NADH + H+ (R01728, EC 1.3.1.12). Catalysed by prephenate dehydrogenase: ALGA_3640.
3. 3-(4-Hydroxyphenyl)pyruvate => L-Tyrosine. L-Tyrosine + 2-Oxoglutarate <=> 3-(4-Hydroxyphenyl)pyruvate + L-Glutamate (R00734, EC 2.6.1.1, 2.6.1.9). Catalysed by aspartate aminotransferase: ALGA_0365, ALGA_2078; histidinol-phosphate aminotransferase: ALGA_0208.

Cysteine biosynthesis, methionine => cysteine (module M00609, partly present)
1. L-Methionine => S-Adenosyl-L-methionine. Orthophosphate + Diphosphate + S-Adenosyl-L-methionine <=> ATP + L-Methionine + H2O (R00177, EC 2.5.1.6). Catalysed by S-adenosylmethionine synthetase: ALGA_1886.
2. S-Adenosyl-L-methionine => S-Adenosyl-L-homocysteine. Reaction R10404. No gene is listed for this step.
3. S-Adenosyl-L-homocysteine => S-Ribosyl-L-homocysteine. S-Adenosyl-L-homocysteine + H2O <=> S-Ribosyl-L-homocysteine + Adenine (R00194, EC 3.2.2.9). Catalysed by adenosylhomocysteine nucleosidase: ALGA_3797.
4. S-Ribosyl-L-homocysteine => L-Homocysteine. S-Ribosyl-L-homocysteine <=> (S)-4,5-Dihydroxypentane-2,3-dione + L-Homocysteine (R01291, EC 4.4.1.21). Catalysed by S-ribosylhomocysteine lyase: ALGA_3796.
5. L-Homocysteine => L-Cystathionine. Reaction R10305. No gene is listed for this step.
6. L-Cystathionine => L-Cysteine. Reaction R01001. No gene is listed for this step.

Serine biosynthesis, glycerate-3P => serine (module M00020, partly present)
1. 3-Phospho-D-glycerate <=> 3-Phosphonooxypyruvate. 3-Phospho-D-glycerate + NAD+ <=> 3-Phosphonooxypyruvate + NADH + H+ (R01513, EC 1.1.1.95). Catalysed by D-3-phosphoglycerate dehydrogenase / 2-oxoglutarate reductase: ALGA_2317, ALGA_3110.
2. 3-Phosphonooxypyruvate <=> O-Phospho-L-serine. O-Phospho-L-serine + 2-Oxoglutarate <=> 3-Phosphonooxypyruvate + L-Glutamate (R04173, EC 2.6.1.52). Catalysed by phosphoserine aminotransferase: ALGA_3109.
3. O-Phospho-L-serine => L-Serine. Reaction R00582. No gene is listed for this step.

Formaldehyde assimilation, ribulose monophosphate pathway (module M00345, partly present)
1. D-Ribulose 5-phosphate + Formaldehyde <=> D-arabino-Hex-3-ulose 6-phosphate. Reaction R05338. No gene is listed for this step.
2. D-arabino-Hex-3-ulose 6-phosphate <=> D-Fructose 6-phosphate. Reaction R05339. No gene is listed for this step.
3. D-Fructose 6-phosphate <=> D-Fructose 1,6-bisphosphate. ATP + D-Fructose 6-phosphate <=> ADP + D-Fructose 1,6-bisphosphate (R00756, EC 2.7.1.11). Catalysed by 6-phosphofructokinase 1: ALGA_1271; ATP-dependent phosphofructokinase / diphosphate-dependent phosphofructokinase: ALGA_0158, ALGA_2696, ALGA_3699.
4. D-Fructose 1,6-bisphosphate <=> D-Glyceraldehyde 3-phosphate. D-Fructose 1,6-bisphosphate <=> Glycerone phosphate + D-Glyceraldehyde 3-phosphate (R01068, EC 4.1.2.13). Catalysed by fructose-bisphosphate aldolase, class II: ALGA_2586.

Further reactions
* N-Acetyl-L-citrulline => L-Citrulline. N-Acetyl-L-citrulline + H2O <=> Acetate + L-Citrulline (R09107, EC 3.5.1.16). Catalysed by acetylornithine deacetylase: ALGA_4035.
* L-Threonine => 2-Oxobutanoate. L-Threonine <=> 2-Oxobutanoate + Ammonia (R00996, EC 4.3.1.19). Catalysed by threonine dehydratase: ALGA_0731, ALGA_3950.
* L-Arogenate => L-Phenylalanine. L-Arogenate <=> L-Phenylalanine + H2O + CO2 (R00691, EC 4.2.1.51). Catalysed by prephenate dehydratase: ALGA_0177.
* D-Ribose 5-phosphate => 5-Phospho-alpha-D-ribose 1-diphosphate. ATP + D-Ribose 5-phosphate <=> AMP + 5-Phospho-alpha-D-ribose 1-diphosphate (R01049, EC 2.7.6.1). Catalysed by ribose-phosphate pyrophosphokinase: ALGA_1097.
* Pyruvate => Oxaloacetate. ATP + Pyruvate + HCO3- <=> ADP + Orthophosphate + Oxaloacetate (R00344, EC 6.4.1.1). Catalysed by pyruvate carboxylase subunit B: ALGA_2998.
* 3-Methyl-2-oxobutanoic acid => alpha-Isopropylmalate. alpha-Isopropylmalate + CoA <=> Acetyl-CoA + 3-Methyl-2-oxobutanoic acid + H2O (R01213, EC 2.3.3.13). Catalysed by 2-isopropylmalate synthase: ALGA_0736.
* alpha-Isopropylmalate => (2R,3S)-3-Isopropylmalate. (2R,3S)-3-Isopropylmalate <=> alpha-Isopropylmalate (R10170, EC 4.2.1.33). Catalysed by 3-isopropylmalate/(R)-2-methylmalate dehydratase large subunit: ALGA_0735, ALGA_2833, ALGA_2834; 3-isopropylmalate/(R)-2-methylmalate dehydratase small subunit: ALGA_0734.
* (2R,3S)-3-Isopropylmalate => 4-Methyl-2-oxopentanoate. (2R,3S)-3-Isopropylmalate + NAD+ <=> 4-Methyl-2-oxopentanoate + CO2 + NADH + H+ (R10052, EC 1.1.1.85). Catalysed by 3-isopropylmalate dehydrogenase: ALGA_0732.
* L-Aspartate <=> Oxaloacetate. L-Aspartate + 2-Oxoglutarate <=> Oxaloacetate + L-Glutamate (R00355, EC 2.6.1.1). Catalysed by aspartate aminotransferase: ALGA_0365, ALGA_2078.
* L-Aspartate => L-Asparagine. ATP + L-Aspartate + Ammonia <=> AMP + Diphosphate + L-Asparagine (R00483, EC 6.3.1.1). Catalysed by aspartate--ammonia ligase: ALGA_3202.
* L-Aspartate => L-Asparagine. ATP + L-Aspartate + L-Glutamine + H2O <=> AMP + Diphosphate + L-Asparagine + L-Glutamate (R00578, EC 6.3.5.4). Catalysed by asparagine synthase (glutamine-hydrolysing): ALGA_4331, ALGA_4404.
* L-Glutamate => L-Glutamine. ATP + L-Glutamate + Ammonia <=> ADP + Orthophosphate + L-Glutamine (R00253, EC 6.3.1.2). Catalysed by glutamine synthetase: ALGA_2083, ALGA_2176.
* L-Glutamine => L-Glutamate. 2 L-Glutamate + NADP+ <=> L-Glutamine + 2-Oxoglutarate + NADPH + H+ (R00114, EC 1.4.1.13). Catalysed by glutamate synthase (NADPH) large chain: ALGA_4043; glutamate synthase (NADPH) small chain: ALGA_3548, ALGA_4044.
* L-Threonine <=> Glycine. L-Threonine <=> Glycine + Acetaldehyde (R00751, EC 4.1.2.48). Catalysed by threonine aldolase: ALGA_2984.
* Glycine <=> L-Serine. 5,10-Methylenetetrahydrofolate + Glycine + H2O <=> Tetrahydrofolate + L-Serine (R00945, EC 2.1.2.1). Catalysed by glycine hydroxymethyltransferase: ALGA_0845.
* L-Serine => Pyruvate. L-Serine <=> Pyruvate + Ammonia (R00220, EC 4.3.1.17, 4.3.1.19). Catalysed by L-serine dehydratase: ALGA_2422; threonine dehydratase: ALGA_0731, ALGA_3950.
* D-Fructose 6-phosphate <=> D-Fructose 1,6-bisphosphate. ADP + D-Fructose 6-phosphate <=> AMP + D-Fructose 1,6-bisphosphate (R05805, EC 2.7.1.146). Catalysed by ADP-dependent phosphofructokinase/glucokinase: ALGA_3097.
* (S)-1-Pyrroline-5-carboxylate => L-Proline. L-Proline + NAD+ <=> (S)-1-Pyrroline-5-carboxylate + NADH + H+ (R01248, EC 1.5.1.2). Catalysed by pyrroline-5-carboxylate reductase: ALGA_4423.
* O-Phospho-L-serine => L-Cysteine. O-Phospho-L-serine + Hydrogen sulfide <=> L-Cysteine + Orthophosphate (R07274, EC 2.5.1.47). Catalysed by cysteine synthase: ALGA_4021.
* L-Histidinol => L-Histidine. L-Histidinol + 2 NAD+ + H2O <=> L-Histidine + 2 NADH + 2 H+ (R01158, EC 1.1.1.23). Catalysed by histidinol dehydrogenase: ALGA_0209.
* L-Leucine <=> 4-Methyl-2-oxopentanoate. L-Leucine + 2-Oxoglutarate <=> 4-Methyl-2-oxopentanoate + L-Glutamate (R01090, EC 2.6.1.42). Catalysed by branched-chain amino acid aminotransferase: ALGA_1700, ALGA_2887.

Modules complete in this genome
* Lysine biosynthesis, DAP aminotransferase pathway, aspartate => lysine (M00527)
* Valine/isoleucine biosynthesis, pyruvate => valine / 2-oxobutanoate => isoleucine (M00019)
* Cysteine biosynthesis, serine => cysteine (M00021)
* Tryptophan biosynthesis, chorismate => tryptophan (M00023)
* Histidine biosynthesis, PRPP => histidine (M00026)
* Ornithine biosynthesis, glutamate => ornithine (M00028)
* Citrate cycle, first carbon oxidation, oxaloacetate => 2-oxoglutarate (M00010)
* Glycolysis, core module involving three-carbon compounds (M00002)
* PRPP biosynthesis, ribose-5P => PRPP (M00005)
* Pentose phosphate pathway, non-oxidative phase, fructose-6P => ribose-5P (M00007)
* Proline biosynthesis, glutamate => proline (M00015)
* Threonine biosynthesis, aspartate => homoserine => threonine (M00018)
* Isoleucine biosynthesis, pyruvate => 2-oxobutanoate (M00535)
* Isoleucine biosynthesis, threonine => 2-oxobutanoate => isoleucine (M00570)
* Leucine biosynthesis, 2-oxoisovalerate => 2-oxoisocaproate (M00432)
* Arginine biosynthesis, ornithine => arginine (M00844)
